The Consensus Genome-Scale Metabolic Model of Yeast (hongzhonglu/digital_cell_course): Nitrogen metabolism
Organism: Saccharomyces cerevisiae S288C
6 reactions and 2 genes.

reaction | equation | compartment | EC | gene rule | PMID
r_1664: bicarbonate formation | CO2 + H2O <-> bicarbonate + H+ | mitochondrion | - | - | -
r_1665: bicarbonate formation | CO2 + H2O <-> bicarbonate + H+ | nucleus | - | - | -
r_1667: bicarbonate formation | CO2 + H2O <-> bicarbonate + H+ | cytoplasm | - | NCE103 | -
r_1668: bicarbonate formation | CO2 + H2O <-> bicarbonate + H+ | extracellular | - | - | -
r_4254: nitric oxide, NADH2:oxygen oxidoreductase | NADH + 2 oxygen + 2 nitric oxide -> H+ + NAD + 2 nitrate | cytoplasm | 1.14.12.17 | YHB1 | -
r_4255: nitric oxide, NADPH2:oxygen oxidoreductase | NADPH + 2 oxygen + 2 nitric oxide -> H+ + NADP(+) + 2 nitrate | cytoplasm | 1.14.12.17 | YHB1 | -

Genes: NCE103, YHB1